pyruvate fermentation to isobutanol (engineered) in an organism or community that the file does not name
Subsystem of GCA_036503815.1 (dienerlab/2026_strain_course), a genome-scale metabolic model of an organism or community that the file does not name. It holds 39 reactions and 22 genes.

- NAD + Ethanol ⇌ H+ + NADH + Acetaldehyde in the cytosol. Ethanol:NAD+ oxidoreductase (EC 1.1.1.1), encoded by AP027764_1_130 or AP027764_1_1364 or AP027764_1_2397 or AP027764_1_2605 or AP027764_1_3455 or AP027764_1_988. KEGG R00754; MetaNetX MNXR95725.
- NAD + Glycerol ⇌ H+ + NADH + D-Glyceraldehyde in the cytosol. Glycerol:NAD+ oxidoreductase (EC 1.1.1.1), encoded by AP027764_1_130 or AP027764_1_1364 or AP027764_1_2096 or AP027764_1_2397 or AP027764_1_2605 or AP027764_1_3393 or AP027764_1_3455 or AP027764_1_3513 or AP027764_1_3613 or AP027764_1_744 or AP027764_1_753 or AP027764_1_988. KEGG R01036; MetaNetX MNXR95709.
- NAD + Retinol ⇌ H+ + NADH + Retinal in the cytosol. Retinol:NAD+ oxidoreductase (EC 1.1.1.1), encoded by AP027764_1_130 or AP027764_1_1364 or AP027764_1_2397 or AP027764_1_2605 or AP027764_1_3455 or AP027764_1_988. KEGG R02124; MetaNetX MNXR103439.
- NADH + Mevaldate → NAD + Mevalonic acid in the cytosol. (R)-Mevalonate:NAD+ oxidoreductase (EC 1.1.1.1), encoded by AP027764_1_130 or AP027764_1_1364 or AP027764_1_2397 or AP027764_1_2605 or AP027764_1_3455 or AP027764_1_988. KEGG R02246; MetaNetX MNXR107403.
- H+ + NADH + Propanal ⇌ NAD + Optal in the cytosol. Propane-1,3-diol:NAD+ 1-oxidoreductase (EC 1.1.1.1), encoded by AP027764_1_130 or AP027764_1_1364 or AP027764_1_2397 or AP027764_1_2605 or AP027764_1_3455 or AP027764_1_988. KEGG R02377; MetaNetX MNXR95727.
- NAD + 2-phenylethanol ⇌ H+ + NADH + alpha-Tolualdehyde in the cytosol. Phenylethylalcohol:NAD+ oxidoreductase (EC 1.1.1.1), encoded by AP027764_1_130 or AP027764_1_1364 or AP027764_1_2397 or AP027764_1_2605 or AP027764_1_3455 or AP027764_1_988. KEGG R02611; MetaNetX MNXR95722.
- NAD + Tyrosol ⇌ H+ + NADH + 4-Hydroxyphenylacetaldehyde in the cytosol. 4-Hydroxyphenylethanol:NAD+ oxidoreductase (EC 1.1.1.1), encoded by AP027764_1_130 or AP027764_1_1364 or AP027764_1_2397 or AP027764_1_2605 or AP027764_1_3455 or AP027764_1_988. KEGG R04304; MetaNetX MNXR108795.
- NAD + 5beta-Cholestane-3alpha,7alpha,26-triol ⇌ H+ + NADH + 3alpha,7alpha-Dihydroxy-5beta-cholestan-26-al in the cytosol. rxn03282 (EC 1.1.1.1), encoded by AP027764_1_130 or AP027764_1_1364 or AP027764_1_2397 or AP027764_1_2605 or AP027764_1_3455 or AP027764_1_988. KEGG R04805; MetaNetX MNXR109129.
- NAD + 3,4-Dihydroxyphenylethyleneglycol ⇌ H+ + NADH + 3,4-Dihydroxymandelaldehyde in the cytosol. 3,4-Dihydroxyphenylethyleneglycol:NAD+ oxidoreductase (EC 1.1.1.1), encoded by AP027764_1_130 or AP027764_1_1364 or AP027764_1_2397 or AP027764_1_2605 or AP027764_1_3455 or AP027764_1_988. KEGG R04880; MetaNetX MNXR94833.
- NAD + Isoamyl alcohol ⇌ H+ + NADH + 3-Methylbutanal in the cytosol. 3-Methylbutanol:NAD(P) oxidoreductase (EC 1.1.1.1), encoded by AP027764_1_130 or AP027764_1_1364 or AP027764_1_2397 or AP027764_1_2605 or AP027764_1_3455 or AP027764_1_988. MetaNetX MNXR95720.
- NAD + 1-Naphthalenemethanol ⇌ H+ + NADH + 1-Naphthaldehyde in the cytosol. 1-hydroxymethylnaphthalene:NAD+ oxidoreductase (EC 1.1.1.1), encoded by AP027764_1_130 or AP027764_1_1364 or AP027764_1_2397 or AP027764_1_2605 or AP027764_1_3455 or AP027764_1_988. KEGG R06917; MetaNetX MNXR110642.
- NAD + (2-Naphthyl)methanol ⇌ H+ + NADH + 2-Naphthaldehyde in the cytosol. (2-naphthyl)methanol:NAD+ oxidoreductase (EC 1.1.1.1), encoded by AP027764_1_130 or AP027764_1_1364 or AP027764_1_2397 or AP027764_1_2605 or AP027764_1_3455 or AP027764_1_988. KEGG R06927; MetaNetX MNXR110652.
- H+ + NADH + Chloral hydrate → H2O + NAD + Trichloroethanol in the cytosol. Trichloroethanol:NAD+ oxidoreductase (EC 1.1.1.1), encoded by AP027764_1_130 or AP027764_1_1364 or AP027764_1_2397 or AP027764_1_2605 or AP027764_1_3455 or AP027764_1_988. KEGG R07105; MetaNetX MNXR110813.
- H+ + NADH + Aldophosphamide ⇌ NAD + Alcophosphamide in the cytosol. alcophosphamide:NAD+ oxidoreductase (EC 1.1.1.1), encoded by AP027764_1_130 or AP027764_1_1364 or AP027764_1_2397 or AP027764_1_2605 or AP027764_1_3455 or AP027764_1_988. KEGG R08281; MetaNetX MNXR111836.
- NAD + 2-Phenyl-1,3-propanediol monocarbamate ⇌ H+ + NADH + 3-Carbamoyl-2-phenylpropionaldehyde in the cytosol. 2-phenyl-1,3-propanediol monocarbamate:NAD+ oxidoreductase (EC 1.1.1.1), encoded by AP027764_1_130 or AP027764_1_1364 or AP027764_1_2397 or AP027764_1_2605 or AP027764_1_3455 or AP027764_1_988. KEGG R08306; MetaNetX MNXR111858.
- NAD + 4-Hydroxy-5-phenyltetrahydro-1,3-oxazin-2-one ⇌ H+ + NADH + 5-Phenyl-1,3-oxazinane-2,4-dione in the cytosol. 4-hydroxy-5-phenyltetrahydro-1,3-oxazin-2-one:NAD+ oxidoreductase (EC 1.1.1.1), encoded by AP027764_1_130 or AP027764_1_1364 or AP027764_1_2397 or AP027764_1_2605 or AP027764_1_3455 or AP027764_1_988. KEGG R08310; MetaNetX MNXR111862.
- CO2 + 2-methylpropanal → H+ + 3-Methyl-2-oxobutanoate in the cytosol. 3-Methyl-2-oxobutanoate decarboxylase (EC 4.1.1.72), no gene assigned. MetaNetX MNXR94922.
- H+ + NADH + 2-methylpropanal → NAD + Isobutyl alcohol in the cytosol. aldehyde dehydrogenase (isobutyl alcohol, NAD) (EC 1.1.1.1), encoded by AP027764_1_130 or AP027764_1_1364 or AP027764_1_2397 or AP027764_1_2605 or AP027764_1_3455 or AP027764_1_988. MetaNetX MNXR95718.
- NAD + trans-3-Chloro-2-propene-1-ol ⇌ H+ + NADH + 3-Chloroallyl aldehyde in the cytosol. trans-3-Chloro-2-propene-1-ol:NAD+ oxidoreductase (EC 1.1.1.1), encoded by AP027764_1_130 or AP027764_1_1364 or AP027764_1_2397 or AP027764_1_2605 or AP027764_1_3455 or AP027764_1_988. KEGG R05233; MetaNetX MNXR109409.
- NAD + cis-3-Chloro-2-propene-1-ol ⇌ H+ + NADH + cis-3-Chloroallyl aldehyde in the cytosol. cis-3-Chloro-2-propene-1-ol:NAD+ oxidoreductase (EC 1.1.1.1), encoded by AP027764_1_130 or AP027764_1_1364 or AP027764_1_2397 or AP027764_1_2605 or AP027764_1_3455 or AP027764_1_988. KEGG R05234; MetaNetX MNXR109410.
- NADP + (2R)-2,3-dihydroxy-3-methylbutanoate ⇌ H+ + NADPH + (2S)-2-hydroxy-2-methyl-3-oxobutanoate in the cytosol. (R)-2,3-Dihydroxy-3-methylbutanoate:NADP+ oxidoreductase (isomerizing) (EC 1.1.1.86), encoded by AP027764_1_4487.
- TPP + (2S)-2-hydroxy-2-methyl-3-oxobutanoate ⇌ Pyruvate + 2-Hydroxyethyl-ThPP in the cytosol. (S)-2-Acetolactate pyruvate-lyase (carboxylating) (EC 2.2.1.6), encoded by (AP027764_1_1433 or AP027764_1_2954 or AP027764_1_32 or AP027764_1_3300 or AP027764_1_3743 or AP027764_1_4496) and AP027764_1_3742.
- H+ + 2 Pyruvate → CO2 + ALCTT in the cytosol. pyruvate:pyruvate acetaldehydetransferase (decarboxylating) (EC 2.2.1.6), encoded by (AP027764_1_1433 or AP027764_1_2954 or AP027764_1_32 or AP027764_1_3300 or AP027764_1_3743 or AP027764_1_4496) and AP027764_1_3742. KEGG R00006; MetaNetX MNXR106335.
- ALCTT + TPP ⇌ Pyruvate + 2-Hydroxyethyl-ThPP in the cytosol. 2-Acetolactate pyruvate-lyase (carboxylating) (EC 2.2.1.6), encoded by (AP027764_1_1433 or AP027764_1_2954 or AP027764_1_32 or AP027764_1_3300 or AP027764_1_3743 or AP027764_1_4496) and AP027764_1_3742. KEGG R03050; MetaNetX MNXR107912.
- H+ + Pyruvate + TPP → CO2 + 2-Hydroxyethyl-ThPP in the cytosol. pyruvate:thiamin diphosphate acetaldehydetransferase (decarboxylating) (EC 2.2.1.6), encoded by (AP027764_1_1433 or AP027764_1_2954 or AP027764_1_32 or AP027764_1_3300 or AP027764_1_3743 or AP027764_1_4496) and AP027764_1_3742. KEGG R00014; MetaNetX MNXR102428.
- 2-Hydroxyethyl-ThPP + 2-Oxobutyrate ⇌ TPP + 2-Aceto-2-hydroxybutanoate in the cytosol. (S)-2-Aceto-2-hydroxybutanoate pyruvate-lyase (carboxylating) (EC 2.2.1.6), encoded by (AP027764_1_1433 or AP027764_1_2954 or AP027764_1_32 or AP027764_1_3300 or AP027764_1_3743 or AP027764_1_4496) and AP027764_1_3742.
- 2-Aceto-2-hydroxybutanoate ⇌ (R)-3-Hydroxy-3-methyl-2-oxopentanoate in the cytosol. (S)-2-Aceto-2-hydroxybutanoate:NADP+ oxidoreductase (isomerizing) (EC 1.1.1.86), encoded by AP027764_1_4487.
- NADP + 2,3-Dihydroxy-3-methylvalerate ⇌ H+ + NADPH + (R)-3-Hydroxy-3-methyl-2-oxopentanoate in the cytosol. (R)-2,3-Dihydroxy-3-methylpentanoate:NADP+ oxidoreductase (isomerizing) (EC 1.1.1.86), encoded by AP027764_1_4487.
- H+ + NADPH + 2-Aceto-2-hydroxybutanoate ⇌ NADP + 2,3-Dihydroxy-3-methylvalerate in the cytosol. ketol-acid reductoisomerase (2-Acetolactate) (EC 1.1.1.86), encoded by AP027764_1_4487.
- 2,3-Dihydroxy-3-methylvalerate → H2O + 3MOP in the cytosol. (R)-2,3-Dihydroxy-3-methylpentanoate hydro-lyase (EC 4.2.1.9), encoded by AP027764_1_2027 or AP027764_1_4493.
- H+ + 3MOP → CO2 + 2-Methylbutanal in the cytosol. (3S)-3-Methyl-2-oxopentanoate carboxy-lyase (EC 4.1.1.72), no gene assigned. KEGG R03894; MetaNetX MNXR94925.
- 2,3-Dihydroxy-3-methylvalerate → H2O + (R)-2-Oxo-3-methylpentanoate in the cytosol. dihydroxy-acid dehydratase (2,3-dihydroxy-3-methylpentanoate) (EC 4.2.1.9), encoded by AP027764_1_2027 or AP027764_1_4493.
- H+ + Pyruvate + 2-Oxobutyrate → CO2 + 2-Aceto-2-hydroxybutanoate in the cytosol. pyruvate:2-oxobutanoate acetaldehydetransferase (decarboxylating) (EC 2.2.1.6), encoded by (AP027764_1_1433 or AP027764_1_2954 or AP027764_1_32 or AP027764_1_3300 or AP027764_1_3743 or AP027764_1_4496) and AP027764_1_3742.
- H+ + 2 Pyruvate → CO2 + (2S)-2-hydroxy-2-methyl-3-oxobutanoate in the cytosol. pyruvate:pyruvate acetaldehydetransferase (decarboxylating) (EC 2.2.1.6), encoded by (AP027764_1_1433 or AP027764_1_2954 or AP027764_1_32 or AP027764_1_3300 or AP027764_1_3743 or AP027764_1_4496) and AP027764_1_3742.
- (2S)-2-hydroxy-2-methyl-3-oxobutanoate ⇌ 2-Oxo-3-hydroxyisovalerate in the cytosol. (S)-2-Acetolactate methylmutase (EC 1.1.1.86), encoded by AP027764_1_4487.
- NADP + 2,3-Dihydroxy-isovalerate ⇌ H+ + NADPH + 2-Oxo-3-hydroxyisovalerate in the cytosol. (R)-2,3-Dihydroxy-3-methylbutanoate:NADP+ oxidoreductase (isomerizing) (EC 1.1.1.86), encoded by AP027764_1_4487.
- H+ + ALCTT + NADPH → NADP + 2,3-Dihydroxy-isovalerate in the cytosol. 2,3-Dihydroxy-3-methylbutanoate:NADP+ oxidoreductase (isomerizing) (EC 1.1.1.86), encoded by AP027764_1_4487. KEGG R03051; MetaNetX MNXR107913.
- 2,3-Dihydroxy-isovalerate → H2O + 3-Methyl-2-oxobutanoate in the cytosol. 2,3-Dihydroxy-3-methylbutanoate hydro-lyase (EC 4.2.1.9), encoded by AP027764_1_2027 or AP027764_1_4493. KEGG R01209; MetaNetX MNXR106867.
- (2R)-2,3-dihydroxy-3-methylbutanoate → H2O + 3-Methyl-2-oxobutanoate in the cytosol. (R)-2,3-Dihydroxy-3-methylbutanoate hydro-lyase (EC 4.2.1.9), encoded by AP027764_1_2027 or AP027764_1_4493.